AGORA2 Lactobacillus crispatus MV 3A US: Ubiquinone and other terpenoid-quinone biosynthesis
Organism: Lactobacillus crispatus MV 3A US
15 reactions and 3 genes.
Reactions are grouped by the subsystem they have in other AGORA2 strains.

1. Hydroxybenzoate octaprenyltransferase, EC 2.5.1.39
   4-hydroxybenzoate + all-trans-Octaprenyl diphosphate → 3-Octaprenyl-4-hydroxybenzoate + Diphosphate  (cytoplasm)
   MetaNetX MNXR55621

2. Octaprenyl-hydroxybenzoate decarboxylase, EC 4.1.1.-
   3-Octaprenyl-4-hydroxybenzoate + H+ → 2-Octaprenylphenol + CO2  (cytoplasm)
   MetaNetX MNXR3978

3. 2-Octaprenylphenol hydroxylase (anaerobic)
   2-Octaprenylphenol + 2 ATP + 3 H2O + NAD+ → 2-Octaprenyl-6-hydroxyphenol + 2 ADP + 3 H+ + NADH + 2 phosphate  (cytoplasm)
   MetaNetX MNXR3981

4. 2-octaprenyl-6-hydroxyphenol methylase, EC 2.1.1.222, 2.1.1.64
   2-Octaprenyl-6-hydroxyphenol + S-Adenosyl-L-methionine → 2-Octaprenyl-6-methoxyphenol + S-Adenosyl-L-homocysteine + H+  (cytoplasm)
   MetaNetX MNXR3953

5. 2-octaprenyl-6-methoxyphenol hydroxylase (anaerobic), EC 1.14.13.-
   2-Octaprenyl-6-methoxyphenol + 2 ATP + 3 H2O + NAD+ → 2-Octaprenyl-6-methoxy-1,4-benzoquinol + 2 ADP + 3 H+ + NADH + 2 phosphate  (cytoplasm)

6. 2-Octaprenyl-6-methoxy-benzoquinol methylase, EC 2.1.1.201
   2-Octaprenyl-6-methoxy-1,4-benzoquinol + S-Adenosyl-L-methionine → 2-Octaprenyl-3-methyl-6-methoxy- 1,4-benzoquinol + S-Adenosyl-L-homocysteine + H+  (cytoplasm)
   MetaNetX MNXR69584

7. 2-Octaprenyl-3-methyl-6-methoxy-1,4-benzoquinol hydroxylase (anaerobic), EC 1.14.13.-
   2-Octaprenyl-3-methyl-6-methoxy- 1,4-benzoquinol + 2 ATP + 3 H2O + NAD+ → 2-Octaprenyl-3-methyl-5-hydroxy-6-methoxy-1,4-benzoquinol + 2 ADP + 3 H+ + NADH + 2 phosphate  (cytoplasm)
   MetaNetX MNXR69587

8. 3-Dimethylubiquinonol 3-methyltransferase, EC 2.1.1.64
   2-Octaprenyl-3-methyl-5-hydroxy-6-methoxy-1,4-benzoquinol + S-Adenosyl-L-methionine → S-Adenosyl-L-homocysteine + H+ + Ubiquinol-8  (cytoplasm)
   MetaNetX MNXR1632

9. S-adenosylmethione:2-demthylmenaquinone methyltransferase (menaquinone 7), reversed, EC 2.1.1.163
   S-Adenosyl-L-homocysteine + H+ + Menaquinone 7 → 2-Demethylmenaquinone 7 + S-Adenosyl-L-methionine  (cytoplasm)
   MetaNetX MNXR81103

10. 1,4-dihydroxy-2-naphthoate polyprenyltransferase, EC 2.5.1.74
   2-Demethylmenaquinone 7 + CO2 + NADH + Diphosphate → 1,4-Dihydroxy-2-naphthoate + all-trans-Heptaprenyl diphosphate + NAD+  (cytoplasm)
   MetaNetX MNXR79883

11. 1,4-dihydroxy-2-naphthoate octaprenyltransferase (EC 2.5.1.74)
   1,4-Dihydroxy-2-naphthoate + Phytyl diphosphate ⇌ CO2 + Demethylphylloquinone + H+ + Diphosphate  (cytoplasm)
   Genes: WP_005725360.1
   MetaNetX MNXR74896

12. 1,4-dihydroxy-2-naphthoate octaprenyltransferase
   1,4-Dihydroxy-2-naphthoate + all-trans-Octaprenyl diphosphate → 2-Demethylmenaquinone 8 + CO2 + H+ + Diphosphate  (cytoplasm)
   Genes: 575597.3.2127.peg

13. S-adenosylmethione:2-demthylmenaquinone methyltransferase (menaquinone 8)
   2-Demethylmenaquinone 8 + S-Adenosyl-L-methionine ⇌ S-Adenosyl-L-homocysteine + H+ + Menaquinone 8  (cytoplasm)
   Genes: 575597.3.2125.peg
   MetaNetX MNXR68360

14. 1,4-dihydroxy-2-naphthoate octaprenyltransferase, EC 2.5.1.74
   1,4-Dihydroxy-2-naphthoate + H+ + all-trans-Octaprenyl diphosphate → 2-Demethylmenaquinol 8 + CO2 + Diphosphate  (cytoplasm)
   Genes: WP_005725360.1
   MetaNetX MNXR55224

15. S-adenosylmethione:2-demthylmenaquinole methyltransferase (menaquinone 8), EC 2.1.1.163
   2-Demethylmenaquinol 8 + S-Adenosyl-L-methionine → S-Adenosyl-L-homocysteine + H+ + Menaquinol 8  (cytoplasm)
   MetaNetX MNXR710

Genes: 575597.3.2125.peg, WP_005725360.1, 575597.3.2127.peg